A KEGG organism pathway
Organism: Clostridium sporogenes (Prokaryotes > Bacteria > Clostridia > Clostridium)
The steps and any description are KEGG's general ones. This genome's genes are matched to them by orthology.

Reaction sequence 1 (genes listed for only part of it):
1. AMP => IMP. Reaction R00181. No gene is listed for this step.
2. IMP => Inosine. IMP + H2O <=> Inosine + Orthophosphate (R01126, EC 3.1.3.5). Catalysed by 5'/3'-nucleotidase: surE (CLSPO_c02650).
3. From the substrate of step 1: AMP => Adenosine. AMP + H2O <=> Adenosine + Orthophosphate (R00183, EC 3.1.3.5). Catalysed by 5'/3'-nucleotidase: surE.
4. Adenosine => Inosine. Adenosine + H2O <=> Inosine + Ammonia (R01560, EC 3.5.4.4). Catalysed by adenosine deaminase: add (CLSPO_c09910); purine-nucleoside/S-methyl-5'-thioadenosine phosphorylase / adenosine deaminase: CLSPO_c26240.
5. Inosine <=> Hypoxanthine. Inosine + Orthophosphate <=> Hypoxanthine + alpha-D-Ribose 1-phosphate (R01863, EC 2.4.2.1). Catalysed by purine-nucleoside phosphorylase: punA (CLSPO_c18570); purine-nucleoside/S-methyl-5'-thioadenosine phosphorylase / adenosine deaminase: CLSPO_c26240; purine/pyrimidine-nucleoside phosphorylase: CLSPO_c32840.
6. Hypoxanthine => Xanthine. Hypoxanthine + NAD+ + H2O <=> Xanthine + NADH + H+ (R01768, EC 1.17.1.4). Catalysed by xanthine dehydrogenase molybdenum-binding subunit: xdhA (CLSPO_c12940); xanthine dehydrogenase FAD-binding subunit: xdhB (CLSPO_c12950); xanthine dehydrogenase iron-sulfur-binding subunit: xdhC (CLSPO_c12960).
7. Xanthine => Urate. Xanthine + NAD+ + H2O <=> Urate + NADH + H+ (R02103, EC 1.17.1.4). Catalysed by xanthine dehydrogenase molybdenum-binding subunit: xdhA; xanthine dehydrogenase FAD-binding subunit: xdhB; xanthine dehydrogenase iron-sulfur-binding subunit: xdhC.

Reaction sequence 2:
1. GMP => Guanosine. GMP + H2O <=> Guanosine + Orthophosphate (R01227, EC 3.1.3.5). Catalysed by 5'/3'-nucleotidase: surE.
2. Guanosine <=> Guanine. Guanosine + Orthophosphate <=> Guanine + alpha-D-Ribose 1-phosphate (R02147, EC 2.4.2.1). Catalysed by purine-nucleoside phosphorylase: punA; purine-nucleoside/S-methyl-5'-thioadenosine phosphorylase / adenosine deaminase: CLSPO_c26240; purine/pyrimidine-nucleoside phosphorylase: CLSPO_c32840.
3. Guanine => Xanthine. Guanine + H2O <=> Xanthine + Ammonia (R01676, EC 3.5.4.3). Catalysed by guanine deaminase: guaD (CLSPO_c12970).
4. Xanthine => Urate. Reaction R02103 (xdhA, xdhB, xdhC), as in step 7 of reaction sequence 1.

Reaction sequence 3 (genes listed for only part of it):
1. UDP <=> dUDP. dUDP + Thioredoxin disulfide + H2O <=> Thioredoxin + UDP (R02018, EC 1.17.4.1). Catalysed by ribonucleoside-diphosphate reductase alpha chain: nrdA (CLSPO_c28880); ribonucleoside-diphosphate reductase beta chain: nrdB (CLSPO_c28870).
2. dUDP <=> dUTP. Reaction R02331. No gene is listed for this step.
3. dUTP => dUMP. dUTP + H2O <=> dUMP + Diphosphate (R02100, EC 3.6.1.23). Catalysed by dUTP diphosphatase: CLSPO_c12510.
4. dUMP => dTMP. dUMP + 5,10-Methylenetetrahydrofolate <=> Dihydrofolate + dTMP (R02101, EC 2.1.1.45). Catalysed by thymidylate synthase: CLSPO_c07870. Alternatively: 5,10-Methylenetetrahydrofolate + dUMP + NADPH + H+ <=> Tetrahydrofolate + dTMP + NADP+ (R06613, EC 2.1.1.148). Catalysed by thymidylate synthase (FAD): thyX (CLSPO_c36650).
5. dTMP => dTDP. ATP + dTMP <=> ADP + dTDP (R02094, EC 2.7.4.9). Catalysed by dTMP kinase: CLSPO_c00820.
6. dTDP <=> dTTP. Reaction R02093. No gene is listed for this step.

Reaction sequence 4 (genes listed for only part of it):
1. IMP => Xanthosine 5'-phosphate. IMP + NAD+ + H2O <=> Xanthosine 5'-phosphate + NADH + H+ (R01130, EC 1.1.1.205). Catalysed by IMP dehydrogenase: guaB (CLSPO_c34160).
2. Xanthosine 5'-phosphate => GMP. ATP + Xanthosine 5'-phosphate + Ammonia <=> AMP + Diphosphate + GMP (R01230, EC 6.3.5.2). Catalysed by GMP synthase (glutamine-hydrolysing): guaA (CLSPO_c34150). Alternatively: ATP + Xanthosine 5'-phosphate + L-Glutamine + H2O <=> AMP + Diphosphate + GMP + L-Glutamate (R01231, EC 6.3.5.2). Catalysed by GMP synthase (glutamine-hydrolysing): guaA.
3. GMP <=> GDP. ATP + GMP <=> ADP + GDP (R00332, EC 2.7.4.8). Catalysed by guanylate kinase: gmk (CLSPO_c26080).
4. GDP <=> GTP. Reaction R00330. No gene is listed for this step.

Reaction sequence 5 (genes listed for only part of it):
1. ADP => dADP. dADP + Thioredoxin disulfide + H2O <=> Thioredoxin + ADP (R02017, EC 1.17.4.1). Catalysed by ribonucleoside-diphosphate reductase alpha chain: nrdA; ribonucleoside-diphosphate reductase beta chain: nrdB.
2. dADP <=> dATP. Reaction R01137. No gene is listed for this step.
3. New starting compound: GDP => dGDP. dGDP + Thioredoxin disulfide + H2O <=> GDP + Thioredoxin (R02019, EC 1.17.4.1). Catalysed by ribonucleoside-diphosphate reductase alpha chain: nrdA; ribonucleoside-diphosphate reductase beta chain: nrdB.
4. dGDP <=> dGTP. Reaction R01857. No gene is listed for this step.
5. New starting compound: CDP => dCDP. dCDP + Thioredoxin disulfide + H2O <=> Thioredoxin + CDP (R02024, EC 1.17.4.1). Catalysed by ribonucleoside-diphosphate reductase alpha chain: nrdA; ribonucleoside-diphosphate reductase beta chain: nrdB.
6. dCDP <=> dCTP. Reaction R02326. No gene is listed for this step.
7. New starting compound: UDP <=> dUDP. Reaction R02018 (nrdA, nrdB), as in step 1 of reaction sequence 3.
8. dUDP <=> dUTP. Reaction R02331. No gene is listed for this step.

Reaction sequence 6 (genes listed for only part of it):
1. IMP => N6-(1,2-Dicarboxyethyl)-AMP. GTP + IMP + L-Aspartate <=> GDP + Orthophosphate + N6-(1,2-Dicarboxyethyl)-AMP (R01135, EC 6.3.4.4). Catalysed by adenylosuccinate synthase: purA (CLSPO_c38100).
2. N6-(1,2-Dicarboxyethyl)-AMP => AMP. N6-(1,2-Dicarboxyethyl)-AMP <=> Fumarate + AMP (R01083, EC 4.3.2.2). Catalysed by adenylosuccinate lyase: purB (CLSPO_c24950).
3. AMP <=> ADP. ATP + AMP <=> 2 ADP (R00127, EC 2.7.4.3). Catalysed by adenylate kinase: adk (CLSPO_c36220).
4. ADP <=> ATP. Reaction R00331. No gene is listed for this step.

Reaction sequence 7 (genes listed for only part of it):
1. UMP <=> UDP. ATP + UMP <=> ADP + UDP (R00158, EC 2.7.4.22). Catalysed by uridylate kinase: pyrH (CLSPO_c25310).
2. UDP <=> UTP. Reaction R00156. No gene is listed for this step.
3. UTP => CTP. ATP + UTP + Ammonia <=> ADP + Orthophosphate + CTP (R00571, EC 6.3.4.2). Catalysed by CTP synthase: pyrG (CLSPO_c01570). Alternatively: ATP + UTP + L-Glutamine + H2O <=> ADP + Orthophosphate + CTP + L-Glutamate (R00573, EC 6.3.4.2). Catalysed by CTP synthase: pyrG.
4. CTP <=> CDP. Reaction R00570. No gene is listed for this step.

Further reactions:
* Adenine <=> AMP. AMP + Diphosphate <=> Adenine + 5-Phospho-alpha-D-ribose 1-diphosphate (R00190, EC 2.4.2.7). Catalysed by adenine phosphoribosyltransferase: CLSPO_c20130, apt (CLSPO_c31540).
* Adenine => Hypoxanthine. Adenine + H2O <=> Hypoxanthine + Ammonia (R01244, EC 3.5.4.2). Catalysed by adenine deaminase: ade (CLSPO_c03220).
* Hypoxanthine => IMP. IMP + Diphosphate <=> Hypoxanthine + 5-Phospho-alpha-D-ribose 1-diphosphate (R01132, EC 2.4.2.8). Catalysed by hypoxanthine phosphoribosyltransferase: hpt1 (CLSPO_c31750), hpt2 (CLSPO_c37020).
* dGTP => Deoxyguanosine. dGTP + H2O <=> Deoxyguanosine + Triphosphate (R01856, EC 3.1.5.1). Catalysed by dGTPase: CLSPO_c30300.
* dGMP => Deoxyguanosine. dGMP + H2O <=> Deoxyguanosine + Orthophosphate (R01968, EC 3.1.3.5). Catalysed by 5'/3'-nucleotidase: surE.
* Deoxyguanosine <=> Guanine. Deoxyguanosine + Orthophosphate <=> Guanine + 2-Deoxy-D-ribose 1-phosphate (R01969, EC 2.4.2.1). Catalysed by purine-nucleoside phosphorylase: punA.
* Guanine => GMP. GMP + Diphosphate <=> Guanine + 5-Phospho-alpha-D-ribose 1-diphosphate (R01229, EC 2.4.2.22, 2.4.2.8). Catalysed by hypoxanthine phosphoribosyltransferase: hpt1, hpt2; xanthine phosphoribosyltransferase: xpt1 (CLSPO_c03480), xpt2 (CLSPO_c11460).
* dGMP <=> dGDP. ATP + dGMP <=> ADP + dGDP (R02090, EC 2.7.4.8). Catalysed by guanylate kinase: gmk.
* Cytosine => Uracil. Cytosine + H2O <=> Uracil + Ammonia (R00974, EC 3.5.4.1). Catalysed by cytosine/creatinine deaminase: codA (CLSPO_c20600).
* Uracil => UMP. UMP + Diphosphate <=> Uracil + 5-Phospho-alpha-D-ribose 1-diphosphate (R00966, EC 2.4.2.9). Catalysed by uracil phosphoribosyltransferase: upp (CLSPO_c01700); pyrimidine operon attenuation protein / uracil phosphoribosyltransferase: pyrR1 (CLSPO_c15080), pyrR2 (CLSPO_c28960).
* UMP => Uridine. UMP + H2O <=> Uridine + Orthophosphate (R00963, EC 3.1.3.5). Catalysed by 5'/3'-nucleotidase: surE.
* Uridine => UMP. ATP + Uridine <=> ADP + UMP (R00964, EC 2.7.1.48). Catalysed by uridine kinase: CLSPO_c02290, udk (CLSPO_c26380).
* Uridine => UMP. GTP + Uridine <=> GDP + UMP (R00968, EC 2.7.1.48). Catalysed by uridine kinase: CLSPO_c02290, udk.
* Uridine <=> Uracil. Uridine + Orthophosphate <=> Uracil + alpha-D-Ribose 1-phosphate (R01876, EC 2.4.2.2). Catalysed by pyrimidine-nucleoside phosphorylase: pdp (CLSPO_c18560); purine/pyrimidine-nucleoside phosphorylase: CLSPO_c32840.
* CMP => Cytidine. CMP + H2O <=> Cytidine + Orthophosphate (R00511, EC 3.1.3.5). Catalysed by 5'/3'-nucleotidase: surE.
* Cytidine => CMP. ATP + Cytidine <=> ADP + CMP (R00513, EC 2.7.1.48). Catalysed by uridine kinase: CLSPO_c02290, udk.
* CMP <=> CDP. ATP + CMP <=> ADP + CDP (R00512, EC 2.7.4.25). Catalysed by CMP/dCMP kinase: cmk (CLSPO_c17990).
* Cytidine => CMP. GTP + Cytidine <=> GDP + CMP (R00517, EC 2.7.1.48). Catalysed by uridine kinase: CLSPO_c02290, udk.
* Cytidine => Uridine. Cytidine + H2O <=> Uridine + Ammonia (R01878, EC 3.5.4.5). Catalysed by cytidine deaminase: CLSPO_c07210, bsr (CLSPO_c23880), cdd (CLSPO_c30370).
* Cytidine <=> Cytosine. Cytidine + Orthophosphate <=> Cytosine + alpha-D-Ribose 1-phosphate (R02296, EC 2.4.2.2). Catalysed by pyrimidine-nucleoside phosphorylase: pdp; purine/pyrimidine-nucleoside phosphorylase: CLSPO_c32840.
* dCMP => dUMP. dCMP + H2O <=> dUMP + Ammonia (R01663, EC 3.5.4.12). Catalysed by dCMP deaminase: CLSPO_c01760.
* dUMP => dUDP. ATP + dUMP <=> ADP + dUDP (R02098, EC 2.7.4.9). Catalysed by dTMP kinase: CLSPO_c00820.
* dUMP => Deoxyuridine. dUMP + H2O <=> Deoxyuridine + Orthophosphate (R02102, EC 3.1.3.5). Catalysed by 5'/3'-nucleotidase: surE.
* Deoxyuridine => dUMP. ATP + Deoxyuridine <=> ADP + dUMP (R02099, EC 2.7.1.21). Catalysed by thymidine kinase: tdk (CLSPO_c01610).
* dCMP => Deoxycytidine. dCMP + H2O <=> Deoxycytidine + Orthophosphate (R01664, EC 3.1.3.5). Catalysed by 5'/3'-nucleotidase: surE.
* dCMP <=> dCDP. ATP + dCMP <=> ADP + dCDP (R01665, EC 2.7.4.25). Catalysed by CMP/dCMP kinase: cmk.
* Deoxycytidine => Deoxyuridine. Deoxycytidine + H2O <=> Deoxyuridine + Ammonia (R02485, EC 3.5.4.5). Catalysed by cytidine deaminase: CLSPO_c07210, bsr, cdd.
* dTMP => Thymidine. dTMP + H2O <=> Thymidine + Orthophosphate (R01569, EC 3.1.3.5). Catalysed by 5'/3'-nucleotidase: surE.
* Thymidine => dTMP. ATP + Thymidine <=> ADP + dTMP (R01567, EC 2.7.1.21). Catalysed by thymidine kinase: tdk.
* Thymidine <=> Thymine. Thymidine + Orthophosphate <=> Thymine + 2-Deoxy-D-ribose 1-phosphate (R01570, EC 2.4.2.2). Catalysed by pyrimidine-nucleoside phosphorylase: pdp; purine/pyrimidine-nucleoside phosphorylase: CLSPO_c32840.
* dTTP => dTMP. dTTP + H2O <=> dTMP + Diphosphate (R11323, EC 3.6.1.-). Catalysed by nucleoside triphosphate pyrophosphatase: CLSPO_c30960.
* Adenosine <=> Adenine. Adenosine + Orthophosphate <=> Adenine + alpha-D-Ribose 1-phosphate (R01561, EC 2.4.2.1). Catalysed by purine-nucleoside phosphorylase: punA; purine-nucleoside/S-methyl-5'-thioadenosine phosphorylase / adenosine deaminase: CLSPO_c26240; purine/pyrimidine-nucleoside phosphorylase: CLSPO_c32840.
* Xanthine => Xanthosine 5'-phosphate. Xanthosine 5'-phosphate + Diphosphate <=> Xanthine + 5-Phospho-alpha-D-ribose 1-diphosphate (R02142, EC 2.4.2.22, 2.4.2.8). Catalysed by hypoxanthine phosphoribosyltransferase: hpt1, hpt2; xanthine phosphoribosyltransferase: xpt1, xpt2.
* Xanthosine 5'-phosphate => Xanthosine. Xanthosine 5'-phosphate + H2O <=> Xanthosine + Orthophosphate (R02719, EC 3.1.3.5). Catalysed by 5'/3'-nucleotidase: surE.
* Xanthosine <=> Xanthine. Xanthosine + Orthophosphate <=> Xanthine + alpha-D-Ribose 1-phosphate (R02297, EC 2.4.2.1). Catalysed by purine-nucleoside phosphorylase: punA; purine/pyrimidine-nucleoside phosphorylase: CLSPO_c32840.
* ATP => ADP. ATP + H2O <=> ADP + Orthophosphate (R00086, EC 3.6.1.15). Catalysed by nucleoside-triphosphatase: CLSPO_c29660.
* ATP => dATP. ATP + Formate <=> dATP + CO2 + H2O (R11634, EC 1.1.98.6). Catalysed by ribonucleoside-triphosphate reductase (formate): nrdD (CLSPO_c01200).
* GTP => dGTP. GTP + Formate <=> dGTP + CO2 + H2O (R11633, EC 1.1.98.6). Catalysed by ribonucleoside-triphosphate reductase (formate): nrdD.
* UTP => UMP. UTP + H2O <=> UMP + Diphosphate (R00662, EC 3.6.1.-). Catalysed by nucleoside triphosphate pyrophosphatase: CLSPO_c30960.
* UTP => dUTP. UTP + Formate <=> dUTP + CO2 + H2O (R11635, EC 1.1.98.6). Catalysed by ribonucleoside-triphosphate reductase (formate): nrdD.
* CTP => CMP. CTP + H2O <=> CMP + Diphosphate (R00515, EC 3.6.1.-). Catalysed by nucleoside triphosphate pyrophosphatase: CLSPO_c30960.
* CTP => dCTP. CTP + Formate <=> dCTP + CO2 + H2O (R11636, EC 1.1.98.6). Catalysed by ribonucleoside-triphosphate reductase (formate): nrdD.
* XTP => Xanthosine 5'-phosphate. XTP + H2O <=> Xanthosine 5'-phosphate + Diphosphate (R02720, EC 3.6.1.66). Catalysed by XTP/dITP diphosphohydrolase: CLSPO_c33830.
* dITP => 2'-Deoxyinosine 5'-phosphate. dITP + H2O <=> 2'-Deoxyinosine 5'-phosphate + Diphosphate (R03531, EC 3.6.1.66). Catalysed by XTP/dITP diphosphohydrolase: CLSPO_c33830.
* 2'-Deoxyinosine 5'-phosphate => Deoxyinosine. 2'-Deoxyinosine 5'-phosphate + H2O <=> Deoxyinosine + Orthophosphate (R12958, EC 3.1.3.5). Catalysed by 5'/3'-nucleotidase: surE.
* Deoxyinosine <=> Hypoxanthine. Deoxyinosine + Orthophosphate <=> Hypoxanthine + 2-Deoxy-D-ribose 1-phosphate (R02748, EC 2.4.2.1). Catalysed by purine-nucleoside phosphorylase: punA.
* dAMP <=> dADP. ATP + dAMP <=> ADP + dADP (R01547, EC 2.7.4.3). Catalysed by adenylate kinase: adk.
* dAMP => Deoxyadenosine. dAMP + H2O <=> Deoxyadenosine + Orthophosphate (R02088, EC 3.1.3.5). Catalysed by 5'/3'-nucleotidase: surE.
* Deoxyadenosine => Deoxyinosine. Deoxyadenosine + H2O <=> Deoxyinosine + Ammonia (R02556, EC 3.5.4.4). Catalysed by adenosine deaminase: add.
* Deoxyadenosine <=> Adenine. Deoxyadenosine + Orthophosphate <=> Adenine + 2-Deoxy-D-ribose 1-phosphate (R02557, EC 2.4.2.1). Catalysed by purine-nucleoside phosphorylase: punA.

Name of this pathway: Nucleotide metabolism - Clostridium sporogenes
KEGG pathway cld01232
Class: Pathway map

Modules complete in this genome:
* Guanine ribonucleotide degradation, GMP => Urate (M00959)
* Adenine ribonucleotide degradation, AMP => Urate (M00958)
